AGORA2 Escherichia coli KTE171: Purine catabolism
Organism: Escherichia coli KTE171
17 reactions and 24 genes.

- 5-amino-1-(5-phospho-D-ribosyl)imidazole-4-carboxylate + H+ → 5-amino-1-(5-phospho-D-ribosyl)imidazole + CO2 in the cytosol. 5aizc decarboxylase (EC 4.1.1.21), encoded by (A31Q_RS17485 and A31Q_RS17490) or A31Q_RS17490 or A31Q_RS17485.
- 5-Hydroxyisourate + H2O ⇌ 5-Hydroxy-2-oxo-4-ureido-2,5-dihydro-1H-imidazole-5-carboxylate + H+ in the cytosol. 5-Hydroxyisourate amidohydrolase, encoded by A31Q_RS14690 or WP_000126534.1.
- Adenosine + H2O + H+ → Inosine + Ammonium in the cytosol. Adenosine Deaminase (EC 3.5.4.4), encoded by A31Q_RS11475 or WP_000567490.1.
- Inosine + phosphate ⇌ Hypoxanthine + alpha-D-Ribose 1-phosphate in the cytosol. Purine-Nucleoside Phosphorylase (Inosine) (EC 2.4.2.1, 2.4.2.15), encoded by A31Q_RS20220 or A31Q_RS07540 or (WP_000084573.1 or WP_000224879.1).
- Deoxyinosine + phosphate ⇌ 2-Deoxy-D-ribose 1-phosphate + Hypoxanthine in the cytosol. Purine-Nucleoside Phosphorylase (Deoxyinosine) (EC 2.4.2.1, 2.4.2.4), encoded by A31Q_RS20220 or A31Q_RS07540 or (WP_000224879.1 or WP_000084573.1).
- 2-deoxyadenosine + phosphate ⇌ 2-Deoxy-D-ribose 1-phosphate + Adenine in the cytosol. Purine-Nucleoside Phosphorylase (Deoxyadenosine) (EC 2.4.2.1), encoded by A31Q_RS20220 or A31Q_RS07540 or (WP_000084573.1 or WP_000224879.1).
- Deoxyguanosine + phosphate ⇌ 2-Deoxy-D-ribose 1-phosphate + Guanine in the cytosol. Purine-Nucleoside Phosphorylase (Deoxyguanosine) (EC 2.4.2.1, 2.4.2.4), encoded by A31Q_RS20220 or A31Q_RS07540 or (WP_000084573.1 or WP_000224879.1).
- Guanine + H2O + H+ → Ammonium + Xanthine in the cytosol. Guanine Deaminase (EC 3.5.4.3), encoded by (WP_001336279.1 or A31Q_RS05305) or (A31Q_RS11475 or WP_000567490.1).
- Diphosphate + Xanthosine 5-phosphate ⇌ 5-Phospho-alpha-D-ribose 1-diphosphate + Xanthine in the cytosol. Xanthine phosphoribosyltransferase, reversible (EC 2.4.2.22, 2.4.2.8), encoded by A31Q_RS19560 or A31Q_RS18755 or WP_001291990.1.
- H2O + NAD+ + Xanthine → H+ + NADH + Urate in the cytosol. Xanthine:NAD+ Oxidoreductase (EC 1.17.1.4), encoded by A31Q_RS18585 or (A31Q_RS05385 and A31Q_RS05380 and A31Q_RS05390).
- Guanosine + phosphate ⇌ Guanine + alpha-D-Ribose 1-phosphate in the cytosol. Purine-Nucleoside Phosphorylase (Guanosine) (EC 2.4.2.1, 2.4.2.15), encoded by A31Q_RS20220 or A31Q_RS07540 or (WP_000224879.1 or WP_000084573.1).
- Nebularine + phosphate ⇌ Purine + alpha-D-Ribose 1-phosphate in the cytosol. Purine nucleoside:orthophosphate ribosyltransferase, encoded by WP_000224879.1 or WP_000084573.1.
- Adenosine + H2O → Adenine + D-ribose in the cytosol. adenosine hydrolase (EC 3.2.2.8), encoded by A31Q_RS20015 or A31Q_RS08690.
- Allantoin + H2O → allantoate + H+ in the cytosol. allantoinase (EC 3.5.2.5), encoded by A31Q_RS17540.
- H2O + IMP → Inosine + phosphate in the cytosol. 5-Nucleotidase (IMP) (EC 3.1.3.5, 3.1.3.99), encoded by A31Q_RS17690.
- NAD+ + (-)-Ureidoglycolate → H+ + NADH + Oxalureate in the cytosol. ureidoglycolate dehydrogenase (EC 1.1.1.154), encoded by A31Q_RS17515 or A31Q_RS17515.
- NADP+ + (-)-Ureidoglycolate ⇌ H+ + NADPH + Oxalureate in the cytosol. (S)-urdglyc[c]:nad[c]P+ oxidoreductase (EC 1.1.1.154), encoded by A31Q_RS17515 or A31Q_RS17515.

Genes: A31Q_RS17485, A31Q_RS17490, A31Q_RS14690, WP_000126534.1, A31Q_RS11475, WP_000567490.1, A31Q_RS20015, A31Q_RS08690, A31Q_RS17540, WP_001336279.1, A31Q_RS05305, A31Q_RS17690, WP_000224879.1, WP_000084573.1, A31Q_RS20220, A31Q_RS07540, A31Q_RS17515, A31Q_RS19560, A31Q_RS18755, WP_001291990.1, A31Q_RS18585, A31Q_RS05385, A31Q_RS05380, A31Q_RS05390